# Biosynthesis of amino acids - Staphylococcus aureus subsp. aureus CN1 (CA-MRSA)
KEGG pathway saun01230
Organism: Staphylococcus aureus subsp. aureus CN1 (CA-MRSA) (Prokaryotes > Bacteria > Bacilli > Staphylococcus)
Genes are placed on KEGG's reference pathway by orthology. The organism may not use every step.
Class: Pathway map

Valine/isoleucine biosynthesis, pyruvate => valine / 2-oxobutanoate => isoleucine (module M00019, complete in this genome)
(1) Pyruvate => (S)-2-Acetolactate. (S)-2-Acetolactate + CO2 <=> 2 Pyruvate (R00226, EC 2.2.1.6). Catalysed by acetolactate synthase I/II/III large subunit: SAKOR_02018, SAKOR_02175; acetolactate synthase I/III small subunit: SAKOR_02019.
(2) (S)-2-Acetolactate <=> 3-Hydroxy-3-methyl-2-oxobutanoic acid (R05071, EC 1.1.1.86). Catalysed by ketol-acid reductoisomerase: SAKOR_02020.
(3) 3-Hydroxy-3-methyl-2-oxobutanoic acid => (R)-2,3-Dihydroxy-3-methylbutanoate. (R)-2,3-Dihydroxy-3-methylbutanoate + NADP+ <=> 3-Hydroxy-3-methyl-2-oxobutanoic acid + NADPH + H+ (R04440, EC 1.1.1.86). Catalysed by ketol-acid reductoisomerase: SAKOR_02020.
- Alternative to steps 2-3: (S)-2-Acetolactate => (R)-2,3-Dihydroxy-3-methylbutanoate. (R)-2,3-Dihydroxy-3-methylbutanoate + NADP+ <=> (S)-2-Acetolactate + NADPH + H+ (R04439, EC 1.1.1.86). Catalysed by ketol-acid reductoisomerase: SAKOR_02020.
(4) (R)-2,3-Dihydroxy-3-methylbutanoate => 3-Methyl-2-oxobutanoic acid. (R)-2,3-Dihydroxy-3-methylbutanoate <=> 3-Methyl-2-oxobutanoic acid + H2O (R04441, EC 4.2.1.9). Catalysed by dihydroxy-acid dehydratase: SAKOR_02017.
(5) 3-Methyl-2-oxobutanoic acid <=> L-Valine. L-Valine + 2-Oxoglutarate <=> 3-Methyl-2-oxobutanoic acid + L-Glutamate (R01214, EC 2.6.1.42). Catalysed by branched-chain amino acid aminotransferase: SAKOR_00540.
(6) New starting compound: 2-Oxobutanoate => (S)-2-Aceto-2-hydroxybutanoate. Pyruvate + 2-Oxobutanoate <=> (S)-2-Aceto-2-hydroxybutanoate + CO2 (R08648, EC 2.2.1.6). Catalysed by acetolactate synthase I/II/III large subunit: SAKOR_02018, SAKOR_02175; acetolactate synthase I/III small subunit: SAKOR_02019.
(7) (S)-2-Aceto-2-hydroxybutanoate <=> (R)-3-Hydroxy-3-methyl-2-oxopentanoate (R05069, EC 1.1.1.86). Catalysed by ketol-acid reductoisomerase: SAKOR_02020.
(8) (R)-3-Hydroxy-3-methyl-2-oxopentanoate => (R)-2,3-Dihydroxy-3-methylpentanoate. (R)-2,3-Dihydroxy-3-methylpentanoate + NADP+ <=> (R)-3-Hydroxy-3-methyl-2-oxopentanoate + NADPH + H+ (R05068, EC 1.1.1.86). Catalysed by ketol-acid reductoisomerase: SAKOR_02020.
(9) (R)-2,3-Dihydroxy-3-methylpentanoate => (S)-3-Methyl-2-oxopentanoic acid. (R)-2,3-Dihydroxy-3-methylpentanoate <=> (S)-3-Methyl-2-oxopentanoic acid + H2O (R05070, EC 4.2.1.9). Catalysed by dihydroxy-acid dehydratase: SAKOR_02017.
(10) (S)-3-Methyl-2-oxopentanoic acid <=> L-Isoleucine. L-Isoleucine + 2-Oxoglutarate <=> (S)-3-Methyl-2-oxopentanoic acid + L-Glutamate (R02199, EC 2.6.1.42). Catalysed by branched-chain amino acid aminotransferase: SAKOR_00540.

Methionine biosynthesis, aspartate => homoserine => methionine (module M00017, complete in this genome)
(1) L-Aspartate => 4-Phospho-L-aspartate. ATP + L-Aspartate <=> ADP + 4-Phospho-L-aspartate (R00480, EC 2.7.2.4). Catalysed by aspartate kinase: SAKOR_01262, SAKOR_01329.
(2) 4-Phospho-L-aspartate => L-Aspartate 4-semialdehyde. L-Aspartate 4-semialdehyde + Orthophosphate + NADP+ <=> 4-Phospho-L-aspartate + NADPH + H+ (R02291, EC 1.2.1.11). Catalysed by aspartate-semialdehyde dehydrogenase: SAKOR_01330.
(3) L-Aspartate 4-semialdehyde => L-Homoserine. L-Homoserine + NAD+ <=> L-Aspartate 4-semialdehyde + NADH + H+ (R01773, EC 1.1.1.3). Catalysed by homoserine dehydrogenase: SAKOR_01264. Alternatively: L-Homoserine + NADP+ <=> L-Aspartate 4-semialdehyde + NADPH + H+ (R01775, EC 1.1.1.3). Catalysed by homoserine dehydrogenase: SAKOR_01264.
(4) L-Homoserine => O-Succinyl-L-homoserine. Succinyl-CoA + L-Homoserine <=> CoA + O-Succinyl-L-homoserine (R01777, EC 2.3.1.46). Catalysed by homoserine O-acetyltransferase/O-succinyltransferase: SAKOR_00012.
(5) O-Succinyl-L-homoserine => L-Cystathionine. O-Succinyl-L-homoserine + L-Cysteine <=> L-Cystathionine + Succinate (R03260, EC 2.5.1.48). Catalysed by cystathionine gamma-synthase: SAKOR_00356.
(6) From the product of step 3: L-Homoserine => O-Phospho-L-homoserine. ATP + L-Homoserine <=> ADP + O-Phospho-L-homoserine (R01771, EC 2.7.1.39). Catalysed by homoserine kinase: SAKOR_01266.
(7) O-Phospho-L-homoserine => L-Cystathionine. Reaction R13363. No gene is listed for this step.
(8) L-Cystathionine => L-Homocysteine. L-Cystathionine + H2O <=> L-Homocysteine + Ammonia + Pyruvate (R01286, EC 4.4.1.13). Catalysed by cysteine-S-conjugate beta-lyase: SAKOR_00355.
(9) L-Homocysteine => L-Methionine. 5-Methyltetrahydrofolate + L-Homocysteine <=> Tetrahydrofolate + L-Methionine (R00946, EC 2.1.1.13). Catalysed by methionine synthase / methylenetetrahydrofolate reductase (NADH): SAKOR_00354. Alternatively: 5-Methyltetrahydropteroyltri-L-glutamate + L-Homocysteine <=> Tetrahydropteroyltri-L-glutamate + L-Methionine (R04405, EC 2.1.1.14). Catalysed by 5-methyltetrahydropteroyltriglutamate--homocysteine methyltransferase: SAKOR_00353.

Shikimate pathway, phosphoenolpyruvate + erythrose-4P => chorismate (module M00022, complete in this genome)
(1) Phosphoenolpyruvate + D-Erythrose 4-phosphate => 2-Dehydro-3-deoxy-D-arabino-heptonate 7-phosphate. Phosphoenolpyruvate + D-Erythrose 4-phosphate + H2O <=> 2-Dehydro-3-deoxy-D-arabino-heptonate 7-phosphate + Orthophosphate (R01826, EC 2.5.1.54). Catalysed by 3-deoxy-7-phosphoheptulonate synthase / chorismate mutase: SAKOR_01678.
(2) 2-Dehydro-3-deoxy-D-arabino-heptonate 7-phosphate => 3-Dehydroquinate. 2-Dehydro-3-deoxy-D-arabino-heptonate 7-phosphate <=> 3-Dehydroquinate + Orthophosphate (R03083, EC 4.2.3.4). Catalysed by 3-dehydroquinate synthase: SAKOR_01407.
(3) 3-Dehydroquinate => 3-Dehydroshikimate. 3-Dehydroquinate <=> 3-Dehydroshikimate + H2O (R03084, EC 4.2.1.10). Catalysed by 3-dehydroquinate dehydratase I: SAKOR_00808.
(4) 3-Dehydroshikimate => Shikimate. Shikimate + NADP+ <=> 3-Dehydroshikimate + NADPH + H+ (R02413, EC 1.1.1.25). Catalysed by shikimate dehydrogenase: SAKOR_01543.
(5) Shikimate => Shikimate 3-phosphate. ATP + Shikimate <=> ADP + Shikimate 3-phosphate (R02412, EC 2.7.1.71). Catalysed by shikimate kinase: SAKOR_01484.
(6) Shikimate 3-phosphate => 5-O-(1-Carboxyvinyl)-3-phosphoshikimate. Phosphoenolpyruvate + Shikimate 3-phosphate <=> Orthophosphate + 5-O-(1-Carboxyvinyl)-3-phosphoshikimate (R03460, EC 2.5.1.19). Catalysed by 3-phosphoshikimate 1-carboxyvinyltransferase: SAKOR_01406.
(7) 5-O-(1-Carboxyvinyl)-3-phosphoshikimate => Chorismate. 5-O-(1-Carboxyvinyl)-3-phosphoshikimate <=> Chorismate + Orthophosphate (R01714, EC 4.2.3.5). Catalysed by chorismate synthase: SAKOR_01408.

Glycolysis, core module involving three-carbon compounds (module M00002, complete in this genome)
(1) Glycerone phosphate <=> D-Glyceraldehyde 3-phosphate. D-Glyceraldehyde 3-phosphate <=> Glycerone phosphate (R01015, EC 5.3.1.1). Catalysed by triosephosphate isomerase (TIM): SAKOR_00778.
(2) D-Glyceraldehyde 3-phosphate <=> 3-Phospho-D-glyceroyl phosphate. D-Glyceraldehyde 3-phosphate + Orthophosphate + NAD+ <=> 3-Phospho-D-glyceroyl phosphate + NADH + H+ (R01061, EC 1.2.1.12, 1.2.1.59). Catalysed by glyceraldehyde 3-phosphate dehydrogenase (phosphorylating): SAKOR_00776; glyceraldehyde-3-phosphate dehydrogenase (NAD(P)+) (phosphorylating): SAKOR_01627. Alternatively: D-Glyceraldehyde 3-phosphate + Orthophosphate + NADP+ <=> 3-Phospho-D-glyceroyl phosphate + NADPH + H+ (R01063, EC 1.2.1.59). Catalysed by glyceraldehyde-3-phosphate dehydrogenase (NAD(P)+) (phosphorylating): SAKOR_01627.
(3) 3-Phospho-D-glyceroyl phosphate <=> 3-Phospho-D-glycerate. ATP + 3-Phospho-D-glycerate <=> ADP + 3-Phospho-D-glyceroyl phosphate (R01512, EC 2.7.2.3). Catalysed by phosphoglycerate kinase: SAKOR_00777.
(4) 3-Phospho-D-glycerate <=> 2-Phospho-D-glycerate. 2-Phospho-D-glycerate <=> 3-Phospho-D-glycerate (R01518, EC 5.4.2.11, 5.4.2.12). Catalysed by 2,3-bisphosphoglycerate-dependent phosphoglycerate mutase: SAKOR_00374, SAKOR_02395; 2,3-bisphosphoglycerate-independent phosphoglycerate mutase: SAKOR_00779.
(5) 2-Phospho-D-glycerate <=> Phosphoenolpyruvate. 2-Phospho-D-glycerate <=> Phosphoenolpyruvate + H2O (R00658, EC 4.2.1.11). Catalysed by enolase 1/2/3: SAKOR_00780.
(6) Phosphoenolpyruvate => Pyruvate. ATP + Pyruvate <=> ADP + Phosphoenolpyruvate (R00200, EC 2.7.1.40). Catalysed by pyruvate kinase: SAKOR_01638.

Tryptophan biosynthesis, chorismate => tryptophan (module M00023, complete in this genome)
(1) Chorismate => Anthranilate. Chorismate + Ammonia <=> Anthranilate + Pyruvate + H2O (R00985, EC 4.1.3.27). Catalysed by anthranilate synthase component I: SAKOR_01304; anthranilate synthase component II: SAKOR_01305. Alternatively: Chorismate + L-Glutamine <=> Anthranilate + Pyruvate + L-Glutamate (R00986, EC 4.1.3.27). Catalysed by anthranilate synthase component I: SAKOR_01304; anthranilate synthase component II: SAKOR_01305.
(2) Anthranilate => N-(5-Phospho-D-ribosyl)anthranilate. N-(5-Phospho-D-ribosyl)anthranilate + Diphosphate <=> Anthranilate + 5-Phospho-alpha-D-ribose 1-diphosphate (R01073, EC 2.4.2.18). Catalysed by anthranilate phosphoribosyltransferase: SAKOR_01306.
(3) N-(5-Phospho-D-ribosyl)anthranilate <=> 1-(2-Carboxyphenylamino)-1-deoxy-D-ribulose 5-phosphate (R03509, EC 5.3.1.24). Catalysed by phosphoribosylanthranilate isomerase: SAKOR_01308.
(4) 1-(2-Carboxyphenylamino)-1-deoxy-D-ribulose 5-phosphate => Indoleglycerol phosphate. 1-(2-Carboxyphenylamino)-1-deoxy-D-ribulose 5-phosphate <=> Indoleglycerol phosphate + CO2 + H2O (R03508, EC 4.1.1.48). Catalysed by indole-3-glycerol phosphate synthase: SAKOR_01307.
(5) Indoleglycerol phosphate => L-Tryptophan. L-Serine + Indoleglycerol phosphate <=> L-Tryptophan + D-Glyceraldehyde 3-phosphate + H2O (R02722, EC 4.2.1.20). Catalysed by tryptophan synthase alpha chain: SAKOR_01310; tryptophan synthase beta chain: SAKOR_01309.

Pentose phosphate pathway, non-oxidative phase, fructose-6P => ribose-5P (module M00007, complete in this genome)
(1) D-Fructose 6-phosphate + D-Glyceraldehyde 3-phosphate <=> D-Erythrose 4-phosphate + D-Xylulose 5-phosphate (R01067, EC 2.2.1.1). Catalysed by transketolase: SAKOR_01278.
(2) D-Erythrose 4-phosphate + D-Fructose 6-phosphate <=> Sedoheptulose 7-phosphate + D-Glyceraldehyde 3-phosphate. Sedoheptulose 7-phosphate + D-Glyceraldehyde 3-phosphate <=> D-Erythrose 4-phosphate + D-Fructose 6-phosphate (R08575, EC 2.2.1.2). Catalysed by transaldolase: SAKOR_01724.
(3) Sedoheptulose 7-phosphate + D-Glyceraldehyde 3-phosphate <=> D-Ribose 5-phosphate + D-Xylulose 5-phosphate (R01641, EC 2.2.1.1). Catalysed by transketolase: SAKOR_01278.
(4) D-Xylulose 5-phosphate <=> D-Ribulose 5-phosphate. D-Ribulose 5-phosphate <=> D-Xylulose 5-phosphate (R01529, EC 5.1.3.1). Catalysed by ribulose-phosphate 3-epimerase: SAKOR_01149.
(5) D-Ribulose 5-phosphate <=> D-Ribose 5-phosphate. D-Ribose 5-phosphate <=> D-Ribulose 5-phosphate (R01056, EC 5.3.1.6). Catalysed by ribose 5-phosphate isomerase A: SAKOR_02306.

Formaldehyde assimilation, ribulose monophosphate pathway (module M00345, complete in this genome)
(1) D-Ribulose 5-phosphate + Formaldehyde <=> D-arabino-Hex-3-ulose 6-phosphate (R05338, EC 4.1.2.43). Catalysed by 3-hexulose-6-phosphate synthase: SAKOR_00559.
(2) D-arabino-Hex-3-ulose 6-phosphate <=> D-Fructose 6-phosphate (R05339, EC 5.3.1.27). Catalysed by 6-phospho-3-hexuloisomerase: SAKOR_00560.
(3) D-Fructose 6-phosphate <=> D-Fructose 1,6-bisphosphate. ATP + D-Fructose 6-phosphate <=> ADP + D-Fructose 1,6-bisphosphate (R00756, EC 2.7.1.11). Catalysed by 6-phosphofructokinase 1: SAKOR_01639.
(4) D-Fructose 1,6-bisphosphate <=> D-Glyceraldehyde 3-phosphate. D-Fructose 1,6-bisphosphate <=> Glycerone phosphate + D-Glyceraldehyde 3-phosphate (R01068, EC 4.1.2.13). Catalysed by fructose-bisphosphate aldolase, class I: SAKOR_02599; fructose-bisphosphate aldolase, class II: SAKOR_02092.

Citrate cycle, first carbon oxidation, oxaloacetate => 2-oxoglutarate (module M00010, complete in this genome)
(1) Oxaloacetate + Acetyl-CoA => Citrate. Citrate + CoA <=> Acetyl-CoA + H2O + Oxaloacetate (R00351, EC 2.3.3.5). Catalysed by 2-methylcitrate synthase: SAKOR_01636.
(2) Citrate => Isocitrate. Citrate <=> cis-Aconitate + H2O (R01325, EC 4.2.1.3). Catalysed by aconitate hydratase A / 2-methylisocitrate dehydratase: SAKOR_01287. Then: Isocitrate <=> cis-Aconitate + H2O (R01900, EC 4.2.1.3). Catalysed by aconitate hydratase A / 2-methylisocitrate dehydratase: SAKOR_01287. Alternatively: Citrate <=> Isocitrate (R01324, EC 4.2.1.3). Catalysed by aconitate hydratase A / 2-methylisocitrate dehydratase: SAKOR_01287.
(3) Isocitrate => 2-Oxoglutarate. Isocitrate + NADP+ <=> Oxalosuccinate + NADPH + H+ (R01899, EC 1.1.1.42). Catalysed by isocitrate dehydrogenase: SAKOR_01635. Then: Oxalosuccinate <=> 2-Oxoglutarate + CO2 (R00268, EC 1.1.1.42). Catalysed by isocitrate dehydrogenase: SAKOR_01635. Alternatively: Isocitrate + NADP+ <=> 2-Oxoglutarate + CO2 + NADPH + H+ (R00267, EC 1.1.1.42). Catalysed by isocitrate dehydrogenase: SAKOR_01635.

Arginine biosynthesis, ornithine => arginine (module M00844, complete in this genome)
(1) Carbamoyl phosphate + L-Ornithine => L-Citrulline. Carbamoyl phosphate + L-Ornithine <=> Orthophosphate + L-Citrulline (R01398, EC 2.1.3.3). Catalysed by ornithine carbamoyltransferase: SAKOR_01090, SAKOR_02634.
(2) L-Citrulline + L-Aspartate => N-(L-Arginino)succinate. ATP + L-Citrulline + L-Aspartate <=> AMP + Diphosphate + N-(L-Arginino)succinate (R01954, EC 6.3.4.5). Catalysed by argininosuccinate synthase: SAKOR_00874.
(3) N-(L-Arginino)succinate => L-Arginine + Fumarate. N-(L-Arginino)succinate <=> Fumarate + L-Arginine (R01086, EC 4.3.2.1). Catalysed by argininosuccinate lyase: SAKOR_00873.

Cysteine biosynthesis, serine => cysteine (module M00021, complete in this genome)
(1) L-Serine => O-Acetyl-L-serine. L-Serine + Acetyl-CoA <=> O-Acetyl-L-serine + CoA (R00586, EC 2.3.1.30). Catalysed by serine O-acetyltransferase: SAKOR_00514.
(2) O-Acetyl-L-serine + Hydrogen sulfide => L-Cysteine. O-Acetyl-L-serine + Hydrogen sulfide <=> L-Cysteine + Acetate (R00897, EC 2.5.1.47). Catalysed by cysteine synthase: SAKOR_00498.

Lysine biosynthesis, acetyl-DAP pathway, aspartate => lysine (module M00525, partly present)
(1) L-Aspartate => 4-Phospho-L-aspartate. Reaction R00480 (SAKOR_01262, SAKOR_01329), as in step 1 of module M00017.
(2) 4-Phospho-L-aspartate => L-Aspartate 4-semialdehyde. Reaction R02291 (SAKOR_01330), as in step 2 of module M00017.
(3) L-Aspartate 4-semialdehyde => (2S,4S)-4-Hydroxy-2,3,4,5-tetrahydrodipicolinate. L-Aspartate 4-semialdehyde + Pyruvate <=> (2S,4S)-4-Hydroxy-2,3,4,5-tetrahydrodipicolinate + H2O (R10147, EC 4.3.3.7). Catalysed by 4-hydroxy-tetrahydrodipicolinate synthase: SAKOR_01331.
(4) (2S,4S)-4-Hydroxy-2,3,4,5-tetrahydrodipicolinate => 2,3,4,5-Tetrahydrodipicolinate. 2,3,4,5-Tetrahydrodipicolinate + NAD+ + H2O <=> (2S,4S)-4-Hydroxy-2,3,4,5-tetrahydrodipicolinate + NADH + H+ (R04198, EC 1.17.1.8). Catalysed by 4-hydroxy-tetrahydrodipicolinate reductase: SAKOR_01332. Alternatively: 2,3,4,5-Tetrahydrodipicolinate + NADP+ + H2O <=> (2S,4S)-4-Hydroxy-2,3,4,5-tetrahydrodipicolinate + NADPH + H+ (R04199, EC 1.17.1.8). Catalysed by 4-hydroxy-tetrahydrodipicolinate reductase: SAKOR_01332.
(5) 2,3,4,5-Tetrahydrodipicolinate => N-Acetyl-L-2-amino-6-oxopimelate. 2,3,4,5-Tetrahydrodipicolinate + Acetyl-CoA + H2O <=> N-Acetyl-L-2-amino-6-oxopimelate + CoA (R04364, EC 2.3.1.89). Catalysed by tetrahydrodipicolinate N-acetyltransferase: SAKOR_01333.
(6) N-Acetyl-L-2-amino-6-oxopimelate => N6-Acetyl-LL-2,6-diaminoheptanedioate. N6-Acetyl-LL-2,6-diaminoheptanedioate + 2-Oxoglutarate <=> N-Acetyl-L-2-amino-6-oxopimelate + L-Glutamate (R04467, EC 2.6.1.-). Catalysed by aminotransferase: SAKOR_00970.
(7) N6-Acetyl-LL-2,6-diaminoheptanedioate => LL-2,6-Diaminoheptanedioate. Reaction R02733. No gene is listed for this step.
(8) LL-2,6-Diaminoheptanedioate => meso-2,6-Diaminoheptanedioate. Reaction R02735. No gene is listed for this step.
(9) meso-2,6-Diaminoheptanedioate => L-Lysine. meso-2,6-Diaminoheptanedioate <=> L-Lysine + CO2 (R00451, EC 4.1.1.20). Catalysed by diaminopimelate decarboxylase: SAKOR_01336.

Histidine biosynthesis, PRPP => histidine (module M00026, partly present)
(1) 5-Phospho-alpha-D-ribose 1-diphosphate => 1-(5-Phospho-D-ribosyl)-ATP. 1-(5-Phospho-D-ribosyl)-ATP + Diphosphate <=> ATP + 5-Phospho-alpha-D-ribose 1-diphosphate (R01071, EC 2.4.2.17). Catalysed by ATP phosphoribosyltransferase: SAKOR_02682.
(2) 1-(5-Phospho-D-ribosyl)-ATP => Phosphoribosyl-AMP. 1-(5-Phospho-D-ribosyl)-ATP + H2O <=> Phosphoribosyl-AMP + Diphosphate (R04035, EC 3.6.1.31). Catalysed by phosphoribosyl-AMP cyclohydrolase / phosphoribosyl-ATP pyrophosphohydrolase: SAKOR_02675.
(3) Phosphoribosyl-AMP => 5-(5-Phospho-D-ribosylaminoformimino)-1-(5-phosphoribosyl)-imidazole-4-carboxamide. Phosphoribosyl-AMP + H2O <=> 5-(5-Phospho-D-ribosylaminoformimino)-1-(5-phosphoribosyl)-imidazole-4-carboxamide (R04037, EC 3.5.4.19). Catalysed by phosphoribosyl-AMP cyclohydrolase / phosphoribosyl-ATP pyrophosphohydrolase: SAKOR_02675.
(4) 5-(5-Phospho-D-ribosylaminoformimino)-1-(5-phosphoribosyl)-imidazole-4-carboxamide <=> N-(5'-Phospho-D-1'-ribulosylformimino)-5-amino-1-(5''-phospho-D-ribosyl)-4-imidazolecarboxamide (R04640, EC 5.3.1.16). Catalysed by phosphoribosylformimino-5-aminoimidazole carboxamide ribotide isomerase: SAKOR_02677.
(5) N-(5'-Phospho-D-1'-ribulosylformimino)-5-amino-1-(5''-phospho-D-ribosyl)-4-imidazolecarboxamide => D-erythro-1-(Imidazol-4-yl)glycerol 3-phosphate. N-(5'-Phospho-D-1'-ribulosylformimino)-5-amino-1-(5''-phospho-D-ribosyl)-4-imidazolecarboxamide + L-Glutamine <=> D-erythro-1-(Imidazol-4-yl)glycerol 3-phosphate + 1-(5'-Phosphoribosyl)-5-amino-4-imidazolecarboxamide + L-Glutamate (R04558, EC 4.3.2.10). Catalysed by imidazole glycerol-phosphate synthase subunit HisF: SAKOR_02676; imidazole glycerol-phosphate synthase subunit HisH: SAKOR_02678.
(6) D-erythro-1-(Imidazol-4-yl)glycerol 3-phosphate => 3-(Imidazol-4-yl)-2-oxopropyl phosphate. D-erythro-1-(Imidazol-4-yl)glycerol 3-phosphate <=> 3-(Imidazol-4-yl)-2-oxopropyl phosphate + H2O (R03457, EC 4.2.1.19). Catalysed by imidazoleglycerol-phosphate dehydratase: SAKOR_02679.
(7) 3-(Imidazol-4-yl)-2-oxopropyl phosphate => L-Histidinol phosphate. L-Histidinol phosphate + 2-Oxoglutarate <=> 3-(Imidazol-4-yl)-2-oxopropyl phosphate + L-Glutamate (R03243, EC 2.6.1.9). Catalysed by histidinol-phosphate aminotransferase: SAKOR_00722, SAKOR_02680.
(8) L-Histidinol phosphate => L-Histidinol. Reaction R03013. No gene is listed for this step.
(9) L-Histidinol => L-Histidinal. L-Histidinol + NAD+ <=> L-Histidinal + NADH + H+ (R03012, EC 1.1.1.23). Catalysed by histidinol dehydrogenase: SAKOR_02681.
(10) L-Histidinal => L-Histidine. L-Histidinal + H2O + NAD+ <=> L-Histidine + NADH + H+ (R01163, EC 1.1.1.23). Catalysed by histidinol dehydrogenase: SAKOR_02681.

Cysteine biosynthesis, methionine => cysteine (module M00609, partly present)
(1) L-Methionine => S-Adenosyl-L-methionine. Orthophosphate + Diphosphate + S-Adenosyl-L-methionine <=> ATP + L-Methionine + H2O (R00177, EC 2.5.1.6). Catalysed by S-adenosylmethionine synthetase: SAKOR_01735.
(2) S-Adenosyl-L-methionine => S-Adenosyl-L-homocysteine. Reaction R10404. No gene is listed for this step.
(3) S-Adenosyl-L-homocysteine => S-Ribosyl-L-homocysteine. S-Adenosyl-L-homocysteine + H2O <=> S-Ribosyl-L-homocysteine + Adenine (R00194, EC 3.2.2.9). Catalysed by adenosylhomocysteine nucleosidase: SAKOR_01546.
(4) S-Ribosyl-L-homocysteine => L-Homocysteine. S-Ribosyl-L-homocysteine <=> (S)-4,5-Dihydroxypentane-2,3-dione + L-Homocysteine (R01291, EC 4.4.1.21). Catalysed by S-ribosylhomocysteine lyase: SAKOR_02102.
(5) L-Homocysteine => L-Cystathionine. O-Acetyl-L-serine + L-Homocysteine <=> L-Cystathionine + Acetate (R10305, EC 2.5.1.134). Catalysed by cystathionine beta-synthase (O-acetyl-L-serine): SAKOR_00443.
(6) L-Cystathionine => L-Cysteine. L-Cystathionine + H2O <=> L-Cysteine + Ammonia + 2-Oxobutanoate (R01001, EC 4.4.1.1). Catalysed by cystathionine gamma-lyase / homocysteine desulfhydrase: SAKOR_00444.

Ornithine biosynthesis, glutamate => ornithine (module M00028, partly present)
(1) L-Glutamate => N-Acetyl-L-glutamate. Acetyl-CoA + L-Glutamate <=> CoA + N-Acetyl-L-glutamate (R00259, EC 2.3.1.1). Catalysed by glutamate N-acetyltransferase / amino-acid N-acetyltransferase: SAKOR_00163.
(2) N-Acetyl-L-glutamate => N-Acetyl-L-glutamate 5-phosphate. ATP + N-Acetyl-L-glutamate <=> ADP + N-Acetyl-L-glutamate 5-phosphate (R02649, EC 2.7.2.8). Catalysed by acetylglutamate kinase: SAKOR_00162.
(3) N-Acetyl-L-glutamate 5-phosphate => N-Acetyl-L-glutamate 5-semialdehyde. N-Acetyl-L-glutamate 5-semialdehyde + Orthophosphate + NADP+ <=> N-Acetyl-L-glutamate 5-phosphate + NADPH + H+ (R03443, EC 1.2.1.38). Catalysed by N-acetyl-gamma-glutamyl-phosphate reductase: SAKOR_00164.
(4) N-Acetyl-L-glutamate 5-semialdehyde => N-Acetylornithine. Reaction R02283. No gene is listed for this step.
(5) N-Acetylornithine => L-Ornithine. N-Acetylornithine + L-Glutamate <=> L-Ornithine + N-Acetyl-L-glutamate (R02282, EC 2.3.1.35). Catalysed by glutamate N-acetyltransferase / amino-acid N-acetyltransferase: SAKOR_00163.

Phenylalanine biosynthesis, chorismate => phenylpyruvate => phenylalanine (module M00024, partly present)
(1) Chorismate <=> Prephenate (R01715, EC 5.4.99.5). Catalysed by chorismate mutase: SAKOR_01590; 3-deoxy-7-phosphoheptulonate synthase / chorismate mutase: SAKOR_01678.
(2) Prephenate => Phenylpyruvate. Prephenate <=> Phenylpyruvate + H2O + CO2 (R01373, EC 4.2.1.51). Catalysed by prephenate dehydratase: SAKOR_01878.
(3) Phenylpyruvate => L-Phenylalanine. L-Phenylalanine + 2-Oxoglutarate <=> Phenylpyruvate + L-Glutamate (R00694, EC 2.6.1.9). Catalysed by histidinol-phosphate aminotransferase: SAKOR_00722, SAKOR_02680.

Tyrosine biosynthesis, chorismate => HPP => tyrosine (module M00025, partly present)
(1) Chorismate => Prephenate. Reaction R01715 (SAKOR_01590, SAKOR_01678), as in step 1 of module M00024.
(2) Prephenate => 3-(4-Hydroxyphenyl)pyruvate. Prephenate + NAD+ <=> 3-(4-Hydroxyphenyl)pyruvate + CO2 + NADH + H+ (R01728, EC 1.3.1.12). Catalysed by prephenate dehydrogenase: SAKOR_01302.
(3) 3-(4-Hydroxyphenyl)pyruvate => L-Tyrosine. L-Tyrosine + 2-Oxoglutarate <=> 3-(4-Hydroxyphenyl)pyruvate + L-Glutamate (R00734, EC 2.6.1.9). Catalysed by histidinol-phosphate aminotransferase: SAKOR_00722, SAKOR_02680.

Isoleucine biosynthesis, pyruvate => 2-oxobutanoate (module M00535, partly present)
(1) Pyruvate => (R)-2-Methylmalate. Reaction R07399. No gene is listed for this step.
(2) (R)-2-Methylmalate => 2-Methylmaleate. (R)-2-Methylmalate <=> 2-Methylmaleate + H2O (R03896, EC 4.2.1.35). Catalysed by 3-isopropylmalate/(R)-2-methylmalate dehydratase large subunit: SAKOR_02023; 3-isopropylmalate/(R)-2-methylmalate dehydratase small subunit: SAKOR_02024.
(3) 2-Methylmaleate => D-erythro-3-Methylmalate. 2-Methylmaleate + H2O <=> D-erythro-3-Methylmalate (R03898, EC 4.2.1.35). Catalysed by 3-isopropylmalate/(R)-2-methylmalate dehydratase large subunit: SAKOR_02023; 3-isopropylmalate/(R)-2-methylmalate dehydratase small subunit: SAKOR_02024.
(4) D-erythro-3-Methylmalate => 2-Oxobutanoate. 2-Oxobutanoate + CO2 + NADH + H+ <=> D-erythro-3-Methylmalate + NAD+ (R00994, EC 1.1.1.85). Catalysed by 3-isopropylmalate dehydrogenase: SAKOR_02022.

Further reactions
- N-Succinyl-LL-2,6-diaminoheptanedioate => LL-2,6-Diaminoheptanedioate. N-Succinyl-LL-2,6-diaminoheptanedioate + H2O <=> Succinate + LL-2,6-Diaminoheptanedioate (R02734, EC 3.5.1.18). Catalysed by succinyl-diaminopimelate desuccinylase: SAKOR_01693, SAKOR_01988.
- L-Threonine => 2-Oxobutanoate. L-Threonine <=> 2-Oxobutanoate + Ammonia (R00996, EC 4.3.1.19). Catalysed by threonine dehydratase: SAKOR_01380, SAKOR_02025.
- L-Arginine => L-Ornithine + Urea. L-Arginine + H2O <=> L-Ornithine + Urea (R00551, EC 3.5.3.1). Catalysed by arginase: SAKOR_02131.
- O-Phospho-L-homoserine => L-Threonine. O-Phospho-L-homoserine + H2O <=> L-Threonine + Orthophosphate (R01466, EC 4.2.3.1). Catalysed by threonine synthase: SAKOR_01265.
- (S)-1-Pyrroline-5-carboxylate => L-Proline. L-Proline + NADP+ <=> (S)-1-Pyrroline-5-carboxylate + NADPH + H+ (R01251, EC 1.5.1.2). Catalysed by pyrroline-5-carboxylate reductase: SAKOR_01447.
- 3-Phospho-D-glycerate <=> 3-Phosphonooxypyruvate. 3-Phospho-D-glycerate + NAD+ <=> 3-Phosphonooxypyruvate + NADH + H+ (R01513, EC 1.1.1.95). Catalysed by D-3-phosphoglycerate dehydrogenase / 2-oxoglutarate reductase: SAKOR_01665.
- L-Arogenate => L-Phenylalanine. L-Arogenate <=> L-Phenylalanine + H2O + CO2 (R00691, EC 4.2.1.51). Catalysed by prephenate dehydratase: SAKOR_01878.
- D-Ribose 5-phosphate => 5-Phospho-alpha-D-ribose 1-diphosphate. ATP + D-Ribose 5-phosphate <=> AMP + 5-Phospho-alpha-D-ribose 1-diphosphate (R01049, EC 2.7.6.1). Catalysed by ribose-phosphate pyrophosphokinase: SAKOR_00485.
- Pyruvate => Oxaloacetate. ATP + Pyruvate + HCO3- <=> ADP + Orthophosphate + Oxaloacetate (R00344, EC 6.4.1.1). Catalysed by pyruvate carboxylase: SAKOR_01036.
- 3-Methyl-2-oxobutanoic acid => alpha-Isopropylmalate. alpha-Isopropylmalate + CoA <=> Acetyl-CoA + 3-Methyl-2-oxobutanoic acid + H2O (R01213, EC 2.3.3.13). Catalysed by 2-isopropylmalate synthase: SAKOR_02021.
- alpha-Isopropylmalate => (2R,3S)-3-Isopropylmalate. (2R,3S)-3-Isopropylmalate <=> alpha-Isopropylmalate (R10170, EC 4.2.1.33). Catalysed by 3-isopropylmalate/(R)-2-methylmalate dehydratase large subunit: SAKOR_02023; 3-isopropylmalate/(R)-2-methylmalate dehydratase small subunit: SAKOR_02024.
- (2R,3S)-3-Isopropylmalate => 4-Methyl-2-oxopentanoate. (2R,3S)-3-Isopropylmalate + NAD+ <=> 4-Methyl-2-oxopentanoate + CO2 + NADH + H+ (R10052, EC 1.1.1.85). Catalysed by 3-isopropylmalate dehydrogenase: SAKOR_02022.
- L-Glutamate => L-Glutamine. ATP + L-Glutamate + Ammonia <=> ADP + Orthophosphate + L-Glutamine (R00253, EC 6.3.1.2). Catalysed by glutamine synthetase: SAKOR_01236.
- L-Glutamine => L-Glutamate. 2 L-Glutamate + NADP+ <=> L-Glutamine + 2-Oxoglutarate + NADPH + H+ (R00114, EC 1.4.1.13). Catalysed by glutamate synthase (NADPH) large chain: SAKOR_00455; glutamate synthase (NADPH) small chain: SAKOR_00456.
- L-Threonine <=> Glycine. L-Threonine <=> Glycine + Acetaldehyde (R00751, EC 4.1.2.48). Catalysed by threonine aldolase: SAKOR_01251.
- Glycine <=> L-Serine. 5,10-Methylenetetrahydrofolate + Glycine + H2O <=> Tetrahydrofolate + L-Serine (R00945, EC 2.1.2.1). Catalysed by glycine hydroxymethyltransferase: SAKOR_02080.
- L-Serine => Pyruvate. L-Serine <=> Pyruvate + Ammonia (R00220, EC 4.3.1.17, 4.3.1.19). Catalysed by L-serine dehydratase: SAKOR_02520, SAKOR_02521; threonine dehydratase: SAKOR_01380, SAKOR_02025.
- (S)-1-Pyrroline-5-carboxylate => L-Proline. L-Proline + NAD+ <=> (S)-1-Pyrroline-5-carboxylate + NADH + H+ (R01248, EC 1.5.1.2). Catalysed by pyrroline-5-carboxylate reductase: SAKOR_01447.
- O-Phospho-L-serine => L-Cysteine. O-Phospho-L-serine + Hydrogen sulfide <=> L-Cysteine + Orthophosphate (R07274, EC 2.5.1.47). Catalysed by cysteine synthase: SAKOR_00498.
- L-Histidinol => L-Histidine. L-Histidinol + 2 NAD+ + H2O <=> L-Histidine + 2 NADH + 2 H+ (R01158, EC 1.1.1.23). Catalysed by histidinol dehydrogenase: SAKOR_02681.
- L-Leucine <=> 4-Methyl-2-oxopentanoate. L-Leucine + 2-Oxoglutarate <=> 4-Methyl-2-oxopentanoate + L-Glutamate (R01090, EC 2.6.1.42). Catalysed by branched-chain amino acid aminotransferase: SAKOR_00540.

Modules complete in this genome
- Valine/isoleucine biosynthesis, pyruvate => valine / 2-oxobutanoate => isoleucine (M00019)
- Cysteine biosynthesis, serine => cysteine (M00021)
- Shikimate pathway, phosphoenolpyruvate + erythrose-4P => chorismate (M00022)
- Tryptophan biosynthesis, chorismate => tryptophan (M00023)
- Formaldehyde assimilation, ribulose monophosphate pathway (M00345)
- Citrate cycle, first carbon oxidation, oxaloacetate => 2-oxoglutarate (M00010)
- Glycolysis, core module involving three-carbon compounds (M00002)
- PRPP biosynthesis, ribose-5P => PRPP (M00005)
- Pentose phosphate pathway, non-oxidative phase, fructose-6P => ribose-5P (M00007)
- Methionine biosynthesis, aspartate => homoserine => methionine (M00017)
- Threonine biosynthesis, aspartate => homoserine => threonine (M00018)
- Isoleucine biosynthesis, threonine => 2-oxobutanoate => isoleucine (M00570)
- Pentose phosphate pathway, archaea, fructose-6P => ribose-5P (M00580)
- Leucine biosynthesis, 2-oxoisovalerate => 2-oxoisocaproate (M00432)
- Arginine biosynthesis, ornithine => arginine (M00844)
